# Phenylalanine, tyrosine and tryptophan biosynthesis - Peribacillus sp. JNUCC41
KEGG pathway perj00400
Organism: Peribacillus sp. JNUCC41 (Prokaryotes > Bacteria > Bacilli > Peribacillus)
Derived from the reference map by orthology, which does not show that the pathway is active here.
Class: Metabolism > Amino acid metabolism

## Shikimate pathway, phosphoenolpyruvate + erythrose-4P => chorismate (module M00022, complete in this genome)
Step 1: Phosphoenolpyruvate + D-Erythrose 4-phosphate => 2-Dehydro-3-deoxy-D-arabino-heptonate 7-phosphate. Phosphoenolpyruvate + D-Erythrose 4-phosphate + H2O <=> 2-Dehydro-3-deoxy-D-arabino-heptonate 7-phosphate + Orthophosphate (R01826, EC 2.5.1.54). Catalysed by 3-deoxy-7-phosphoheptulonate synthase / chorismate mutase: JNUCC41_01670.
Step 2: 2-Dehydro-3-deoxy-D-arabino-heptonate 7-phosphate => 3-Dehydroquinate. 2-Dehydro-3-deoxy-D-arabino-heptonate 7-phosphate <=> 3-Dehydroquinate + Orthophosphate (R03083, EC 4.2.3.4). Catalysed by 3-dehydroquinate synthase: JNUCC41_25030.
Step 3: 3-Dehydroquinate <=> 3-Dehydroshikimate. 3-Dehydroquinate <=> 3-Dehydroshikimate + H2O (R03084, EC 4.2.1.10). Catalysed by 3-dehydroquinate dehydratase I: JNUCC41_11055; 3-dehydroquinate dehydratase II: aroQ (JNUCC41_25830).
Step 4: 3-Dehydroshikimate <=> Shikimate. Shikimate + NADP+ <=> 3-Dehydroshikimate + NADPH + H+ (R02413, EC 1.1.1.25). Catalysed by shikimate dehydrogenase: aroE (JNUCC41_26425).
Step 5: Shikimate => Shikimate 3-phosphate. ATP + Shikimate <=> ADP + Shikimate 3-phosphate (R02412, EC 2.7.1.71). Catalysed by shikimate kinase: JNUCC41_11075.
Step 6: Shikimate 3-phosphate <=> 5-O-(1-Carboxyvinyl)-3-phosphoshikimate. Phosphoenolpyruvate + Shikimate 3-phosphate <=> Orthophosphate + 5-O-(1-Carboxyvinyl)-3-phosphoshikimate (R03460, EC 2.5.1.19). Catalysed by 3-phosphoshikimate 1-carboxyvinyltransferase: aroA (JNUCC41_25010).
Step 7: 5-O-(1-Carboxyvinyl)-3-phosphoshikimate => Chorismate. 5-O-(1-Carboxyvinyl)-3-phosphoshikimate <=> Chorismate + Orthophosphate (R01714, EC 4.2.3.5). Catalysed by chorismate synthase: aroC (JNUCC41_25035).

## Tryptophan biosynthesis, chorismate => tryptophan (module M00023, complete in this genome)
Step 1: Chorismate => Anthranilate. Chorismate + Ammonia <=> Anthranilate + Pyruvate + H2O (R00985, EC 4.1.3.27). Catalysed by anthranilate synthase component I: trpE (JNUCC41_16220); anthranilate synthase component II: JNUCC41_16225. Alternatively: Chorismate + L-Glutamine <=> Anthranilate + Pyruvate + L-Glutamate (R00986, EC 4.1.3.27). Catalysed by anthranilate synthase component I: trpE; anthranilate synthase component II: JNUCC41_16225.
Step 2: Anthranilate <=> N-(5-Phospho-D-ribosyl)anthranilate. N-(5-Phospho-D-ribosyl)anthranilate + Diphosphate <=> Anthranilate + 5-Phospho-alpha-D-ribose 1-diphosphate (R01073, EC 2.4.2.18). Catalysed by anthranilate phosphoribosyltransferase: trpD (JNUCC41_16230).
Step 3: N-(5-Phospho-D-ribosyl)anthranilate <=> 1-(2-Carboxyphenylamino)-1-deoxy-D-ribulose 5-phosphate (R03509, EC 5.3.1.24). Catalysed by phosphoribosylanthranilate isomerase: JNUCC41_16240.
Step 4: 1-(2-Carboxyphenylamino)-1-deoxy-D-ribulose 5-phosphate <=> Indoleglycerol phosphate. 1-(2-Carboxyphenylamino)-1-deoxy-D-ribulose 5-phosphate <=> Indoleglycerol phosphate + CO2 + H2O (R03508, EC 4.1.1.48). Catalysed by indole-3-glycerol phosphate synthase: trpC (JNUCC41_16235).
Step 5: Indoleglycerol phosphate <=> L-Tryptophan. L-Serine + Indoleglycerol phosphate <=> L-Tryptophan + D-Glyceraldehyde 3-phosphate + H2O (R02722, EC 4.2.1.20). Catalysed by tryptophan synthase alpha chain: JNUCC41_16250; tryptophan synthase beta chain: trpB (JNUCC41_14805), trpB (JNUCC41_16245).

## Phenylalanine biosynthesis, chorismate => phenylpyruvate => phenylalanine (module M00024, partly present)
Step 1: Chorismate <=> Prephenate (R01715, EC 5.4.99.5). Catalysed by chorismate mutase: aroH (JNUCC41_25025); chorismate mutase: JNUCC41_00745; 3-deoxy-7-phosphoheptulonate synthase / chorismate mutase: JNUCC41_01670.
Step 2: Prephenate => Phenylpyruvate. Prephenate <=> Phenylpyruvate + H2O + CO2 (R01373, EC 4.2.1.51, 4.2.1.91). Catalysed by cyclohexadienyl dehydratase: JNUCC41_05245; prephenate dehydratase: pheA (JNUCC41_00740).
Step 3: Phenylpyruvate <=> L-Phenylalanine. L-Phenylalanine + 2-Oxoglutarate <=> Phenylpyruvate + L-Glutamate (R00694, EC 2.6.1.1, 2.6.1.9). Catalysed by aspartate aminotransferase: JNUCC41_24890; histidinol-phosphate aminotransferase: JNUCC41_14335, JNUCC41_25020.

## Tyrosine biosynthesis, chorismate => HPP => tyrosine (module M00025, partly present)
Step 1: Chorismate <=> Prephenate. Reaction R01715 (aroH, JNUCC41_00745, JNUCC41_01670), as in step 1 of module M00024.
Step 2: Prephenate <=> 3-(4-Hydroxyphenyl)pyruvate. Prephenate + NAD+ <=> 3-(4-Hydroxyphenyl)pyruvate + CO2 + NADH + H+ (R01728, EC 1.3.1.12). Catalysed by prephenate dehydrogenase: JNUCC41_25015.
Step 3: 3-(4-Hydroxyphenyl)pyruvate <=> L-Tyrosine. L-Tyrosine + 2-Oxoglutarate <=> 3-(4-Hydroxyphenyl)pyruvate + L-Glutamate (R00734, EC 2.6.1.1, 2.6.1.9). Catalysed by aspartate aminotransferase: JNUCC41_24890; histidinol-phosphate aminotransferase: JNUCC41_14335, JNUCC41_25020.

## Further reactions
* L-Arogenate => L-Phenylalanine. L-Arogenate <=> L-Phenylalanine + H2O + CO2 (R00691, EC 4.2.1.51, 4.2.1.91). Catalysed by cyclohexadienyl dehydratase: JNUCC41_05245; prephenate dehydratase: pheA.
* Indoleglycerol phosphate <=> Indole. Indoleglycerol phosphate <=> Indole + D-Glyceraldehyde 3-phosphate (R02340, EC 4.2.1.20). Catalysed by tryptophan synthase alpha chain: JNUCC41_16250; tryptophan synthase beta chain: trpB.
* Indole => L-Tryptophan. L-Serine + Indole <=> L-Tryptophan + H2O (R00674, EC 4.2.1.20). Catalysed by tryptophan synthase alpha chain: JNUCC41_16250; tryptophan synthase beta chain: trpB.
* L-Phenylalanine => Phenylpyruvate. L-Phenylalanine + H2O + Oxygen <=> Phenylpyruvate + Ammonia + Hydrogen peroxide (R00689, EC 1.4.3.2). Catalysed by L-amino-acid oxidase: JNUCC41_20835.
* L-Tyrosine => 3-(4-Hydroxyphenyl)pyruvate. L-Tyrosine + H2O + Oxygen <=> 3-(4-Hydroxyphenyl)pyruvate + Ammonia + Hydrogen peroxide (R00729, EC 1.4.3.2). Catalysed by L-amino-acid oxidase: JNUCC41_20835.

## Compounds on the reference map, across all species
Phosphoenolpyruvate; L-Tryptophan; L-Phenylalanine; L-Tyrosine; Anthranilate; 5-Phospho-alpha-D-ribose 1-diphosphate; Phenylpyruvate; 3,4-Dihydroxybenzoate; Chorismate; Prephenate; D-Erythrose 4-phosphate; Quinate; D-Fructose 1,6-bisphosphate; L-Aspartate 4-semialdehyde; Indole; Shikimate; 3-Hydroxybenzoate; L-Arogenate; 3-Dehydroquinate; D-Fructose 1-phosphate; 3-(4-Hydroxyphenyl)pyruvate; 5-O-(1-Carboxyvinyl)-3-phosphoshikimate; 1-(2-Carboxyphenylamino)-1-deoxy-D-ribulose 5-phosphate; 3-Dehydroshikimate; Shikimate 3-phosphate; Indoleglycerol phosphate; N-(5-Phospho-D-ribosyl)anthranilate; 2-Dehydro-3-deoxy-D-arabino-heptonate 7-phosphate; 6-Deoxy-5-ketofructose 1-phosphate; 2-Amino-3,7-dideoxy-D-threo-hept-6-ulosonic acid; L-Homophenylalanine; 2-Oxo-4-phenylbutyric acid; 2-Benzylmalic acid; 3-Benzylmalic acid; (4R,5R)-4,5-Dihydroxycyclohexa-1(6),2-diene-1-carboxylate

## Modules complete in this genome
* Shikimate pathway, phosphoenolpyruvate + erythrose-4P => chorismate (M00022)
* Tryptophan biosynthesis, chorismate => tryptophan (M00023)

## Related pathways
* Glycolysis / Gluconeogenesis; Pentose phosphate pathway; Ubiquinone and other terpenoid-quinone biosynthesis; Tyrosine metabolism; Phenylalanine metabolism; Benzoate degradation; Tryptophan metabolism; Carbon fixation by Calvin cycle; Folate biosynthesis
